Penicillin and cephalosporin biosynthesis in Mycobacterium szulgai
Subsystem of 1787.14 (emmamglass/ProbioticsAndWomensHealth), a genome-scale metabolic model of Mycobacterium szulgai. It holds 4 reactions and 9 genes.
The model file names no subsystems; reactions are grouped by the subsystem or pathway that their identifiers have in BiGG, VMH, KEGG or MetaCyc, so a group may be only a fragment of its pathway.
Gene identifiers with a prefix, such as iva:Isova_2514, appear to be sequence matches in KEGG and can belong to other species.

reaction | equation | compartment | EC | gene rule | PMID
rxn02196_c: Cephalosporin-C acetylhdrolase | Cephalosporin C + H2O ⇌ Deacetylcephalosporin C + Acetate + H+ | cytosol | 3.1.1.41 | iva:Isova_2514 or cfi:Celf_3277 | -
rxn19004_c: N-(5-Amino-5-Carboxypentanoyl)-L-Cysteinyl-D-Valine Synthase | L-Valine + L-2-Aminoadipate + H2O + 3 ATP + L-Cysteine → ACV + 3 PPi + 3 AMP + 6 H+ | cytosol | 6.3.2.26 | sclf:BB341_07790 or sct:SCAT_5684 or aab:A4R43_03220 or psuu:Psuf_059700 or amyy:YIM_39185 | -
rxn05110_c: cephalosporin C:oxygen oxidoreductase (deaminating) | H2O + O2 + Cephalosporin C → 7-(5-Carboxyl-5-oxopentanyl)aminocephalosporinate + NH3 + H2O2 | cytosol | 1.4.3.3 | mti:MRGA423_11870 | -
rxn03613_c: penicillin-N,2-oxoglutarate:oxygen oxidoreductase (ring-expanding) | Penicillin N + O2 + 2-Oxoglutarate → DAOC + H2O + CO2 + Succinate | cytosol | 1.14.20.1 | amyy:YIM_39200 | -

Genes: iva:Isova_2514, cfi:Celf_3277, sclf:BB341_07790, sct:SCAT_5684, aab:A4R43_03220, psuu:Psuf_059700, amyy:YIM_39185, mti:MRGA423_11870, amyy:YIM_39200